Galactose metabolism in an organism that the file does not name
Subsystem of halo_keggmodel_10 (Halo-GEM), a genome-scale metabolic model of an organism that the file does not name. It holds 13 reactions and 15 genes.

- UTP + D-Glucose 1-phosphate <-> Diphosphate + UDP-glucose in the system. UTP:alpha-D-glucose-1-phosphate uridylyltransferase (EC 2.7.7.9, 2.7.7.64), encoded by g0541. Included by getKEGGModelFromOrganism (using HMMs)
- UDP-glucose <-> UDP-alpha-D-galactose in the system. UDP-glucose 4-epimerase; (EC 5.1.3.2), encoded by g2089. Included by getKEGGModelFromOrganism (using HMMs)
- H2O + Sucrose <-> D-Glucose + D-Fructose in the system. sucrose glucohydrolase (EC 3.2.1.10, 3.2.1.20, 3.2.1.26, 3.2.1.48), encoded by g3404 or g3411. Included by getKEGGModelFromOrganism (using HMMs)
- D-Glucose 1-phosphate <-> alpha-D-Glucose 6-phosphate in the system. alpha-D-Glucose 1-phosphate 1,6-phosphomutase (EC 5.4.2.2, 5.4.2.5), encoded by g0542 or g2440. Included by getKEGGModelFromOrganism (using HMMs)
- ATP + alpha-D-Glucose <-> ADP + alpha-D-Glucose 6-phosphate in the system. ATP:alpha-D-glucose 6-phosphotransferase (EC 2.7.1.1, 2.7.1.2), encoded by g3433. Included by getKEGGModelFromOrganism (using HMMs)
- NAD+ + D-Galactose <-> NADH + H+ + D-Galactono-1,4-lactone in the system. D-galactose:NAD+ 1-oxidoreductase (EC 1.1.1.48), encoded by g0124. Included by getKEGGModelFromOrganism (using HMMs)
- NADP+ + D-Galactose <-> NADPH + H+ + D-Galactono-1,4-lactone in the system. D-Galactose:NADP+ 1-oxidoreductase (EC 1.1.1.48, 1.1.1.120), encoded by g0124. Included by getKEGGModelFromOrganism (using HMMs)
- NAD+ + Galactitol -> NADH + H+ + D-Tagatose in the system. galactitol:NAD+ 2-oxidoreductase (EC 1.1.1.16), encoded by g3004. Included by getKEGGModelFromOrganism (using HMMs)
- ATP + D-Tagatose 6-phosphate <-> ADP + D-Tagatose 1,6-bisphosphate in the system. ATP:D-tagatose-6-phosphate 1-phosphotransferase (EC 2.7.1.11, 2.7.1.56, 2.7.1.144), encoded by g0074. Included by getKEGGModelFromOrganism (using HMMs)
- H2O + N-Acetyl-D-galactosamine 6-phosphate -> Acetate + D-Galactosamine 6-phosphate in the system. N-acetyl-D-galactosamine 6-phosphate amidohydrolase (EC 3.5.1.25), encoded by g3042. Included by getKEGGModelFromOrganism (using HMMs)
- Galactitol + Protein N(pi)-phospho-L-histidine <-> Protein histidine + Galactitol 1-phosphate in the system. protein-N(pi)-phosphohistidine:galactitol 1-phosphotransferase (EC 2.7.1.200), encoded by g0398. Included by getKEGGModelFromOrganism (using HMMs)
- D-Galactosamine + Protein N(pi)-phospho-L-histidine -> Protein histidine + D-Galactosamine 6-phosphate in the system. protein-N(pi)-phosphohistidine:D-galactosamine 6-phosphotransferase (EC 2.7.1.-), encoded by g0492 or g3041. Included by getKEGGModelFromOrganism (using HMMs)
- D-Galactose <-> alpha-D-Galactose in the system. D-galactose 1-epimerase; (EC 5.1.3.3), encoded by g0127. Included by getKEGGModelFromOrganism (using HMMs)